One subsystem of test (arendma/Crekapp), a genome-scale metabolic model of an organism or community that the file does not name: 39 reactions and 24 genes.

1. NADP+ 2'-phosphohydrolase, EC 3.1.3.-
   NAD+ + Phosphate -> H2O + NADP+  (cytosol)

2. NAD+ phosphohydrolase, EC 3.6.1.22
   H2O + NAD+ -> AMP + 3 H+ + Nicotinamide mononucleotide  (cytosol)
   Genes: A0A2K3DY01

3. ATP:nicotinamide-nucleotide adenylyltransferase, EC 2.7.7.18, 2.7.7.1
   ATP + 2 H+ + Nicotinamide mononucleotide -> NAD+ + Diphosphate  (cytosol)
   Genes: A0A2K3CYC8

4. nicotinamide ribonucleotide phosphohydrolase, EC 3.1.3.5, 3.6.1.45
   H2O + Nicotinamide mononucleotide -> Phosphate + N-Ribosylnicotinamide  (cytosol)
   Genes: A0A2K3DXP6 or A0A2K3DXP5 or A0A2K3DXR8

5. nicotinamide phosphoribosyltransferase (No1)
   Nicotinamide mononucleotide + Diphosphate + 0.0064152 prot_D9I2J1 -> Nicotinamide + 5-Phospho-alpha-D-ribose 1-diphosphate  (cytosol)
   Genes: D9I2J1

6. nicotinamide amidohydrolase, EC 3.5.1.19
   H2O + Nicotinamide -> Nicotinate + Ammonium  (cytosol)
   Genes: A0A2K3DB08 or A0A2K3E0K5

7. nicotinamide phosphoribosyltransferase (reversible) (No1)
   Nicotinamide + 5-Phospho-alpha-D-ribose 1-diphosphate + 0.013889 prot_D9I2J1 -> Nicotinamide mononucleotide + Diphosphate  (cytosol)
   Genes: D9I2J1

8. ATP:nicotinamide-nucleotide adenylyltransferase (reversible), EC 2.7.7.18, 2.7.7.1
   NAD+ + Diphosphate -> ATP + 2 H+ + Nicotinamide mononucleotide  (cytosol)
   Genes: A0A2K3CYC8

9. ATP:nicotinamide-nucleotide adenylyltransferase, nucleus (reversible), EC 2.7.7.18, 2.7.7.1
   NAD+ + Diphosphate -> ATP + 2 H+ + Nicotinamide mononucleotide  (nucleus)
   Genes: A0A2K3CYC8

10. ATP:nicotinamide-nucleotide adenylyltransferase, nucleus, EC 2.7.7.18, 2.7.7.1
   ATP + 2 H+ + Nicotinamide mononucleotide -> NAD+ + Diphosphate  (nucleus)
   Genes: A0A2K3CYC8

11. NADPH:NAD+ oxidoreductase (No1)
   NAD+ [mitochondria] + NADPH [mitochondria] + 8.2378e-08 prot_A8JCP5 [cytosol] -> NADH [mitochondria] + NADP+ [mitochondria]
   Genes: A8JCP5

12. ATP:NAD+ 2'-phosphotransferase (arm)
   ATP + NAD+ -> pmet_AN2PT  (cytosol)
   Genes: A0A2K3D5I5 or A8I7C5 or A0A2K3D9W9

13. ATP:NAD+ 2'-phosphotransferase (No1)
   pmet_AN2PT + 0.00010365 prot_A0A2K3D5I5 -> ADP + H+ + NADP+  (cytosol)
   Genes: A0A2K3D5I5

14. ATP:NAD+ 2'-phosphotransferase (No2)
   pmet_AN2PT + 0.00010365 prot_A8I7C5 -> ADP + H+ + NADP+  (cytosol)
   Genes: A8I7C5

15. ATP:NAD+ 2'-phosphotransferase (No3)
   pmet_AN2PT + 0.00010365 prot_A0A2K3D9W9 -> ADP + H+ + NADP+  (cytosol)
   Genes: A0A2K3D9W9

16. deamido-NAD+:L-glutamine amido-ligase (AMP-forming), chloroplast (No1)
   ATP [chloroplast] + Deamino-NAD+ [chloroplast] + L-Glutamine [chloroplast] + H2O [chloroplast] + 4.3403e-05 prot_C4PG67 [cytosol] -> AMP [chloroplast] + L-Glutamate [chloroplast] + 2 H+ [chloroplast] + NAD+ [chloroplast] + Diphosphate [chloroplast]
   Genes: C4PG67

17. L-aspartate:oxygen oxidoreductase (No1)
   L-Aspartate [mitochondria] + O2 [mitochondria] + 2.6205e-05 prot_A8J5A6 [cytosol] -> H+ [mitochondria] + Hydrogen peroxide [mitochondria] + Iminoaspartate [mitochondria]
   Genes: A8J5A6

18. quinolinate synthase (No1)
   Dihydroxyacetone phosphate [mitochondria] + Iminoaspartate [mitochondria] + 0.00034722 prot_A0A2K3DLZ0 [cytosol] -> 2 H2O [mitochondria] + Phosphate [mitochondria] + Quinolinate [mitochondria]
   Genes: A0A2K3DLZ0

19. nicotinate-nucleotide diphosphorylase (carboxylating) (No1)
   2 H+ [mitochondria] + 5-Phospho-alpha-D-ribose 1-diphosphate [mitochondria] + Quinolinate [mitochondria] + 0.0019841 prot_A8J0N3 [cytosol] -> CO2 [mitochondria] + Nicotinate D-ribonucleotide [mitochondria] + Diphosphate [mitochondria]
   Genes: A8J0N3

20. NADPH:NAD+ oxidoreductase (reversible) (No1)
   NADH [mitochondria] + NADP+ [mitochondria] + 8.2378e-08 prot_A8JCP5 [cytosol] -> NAD+ [mitochondria] + NADPH [mitochondria]
   Genes: A8JCP5

21. ATP:nicotinamide-nucleotide adenylyltransferase, EC 2.7.7.18, 2.7.7.1
   ATP + H+ + Nicotinate D-ribonucleotide -> Deamino-NAD+ + Diphosphate  (cytosol)
   Genes: A0A2K3CYC8

22. ATP:nicotinamide-nucleotide adenylyltransferase (reversible), EC 2.7.7.18, 2.7.7.1
   Deamino-NAD+ + Diphosphate -> ATP + H+ + Nicotinate D-ribonucleotide  (cytosol)
   Genes: A0A2K3CYC8

23. nicotinate D-ribonucleotide phosphohydrolase, EC 3.1.3.5, 3.6.1.45
   H2O + Nicotinate D-ribonucleotide -> Nicotinate D-ribonucleoside + Phosphate  (cytosol)
   Genes: A0A2K3DXP6 or A0A2K3DXP5 or A0A2K3DXR8

24. nicotinate D-ribonucleotide synthase (ATP), EC 2.7.1.-
   ATP + Nicotinate D-ribonucleoside -> ADP + H+ + Nicotinate D-ribonucleotide  (cytosol)

25. nicotinate D-ribonucleotide phosphohydrolase (reversible), EC 3.1.3.5, 3.6.1.45
   Nicotinate D-ribonucleoside + Phosphate -> H2O + Nicotinate D-ribonucleotide  (cytosol)
   Genes: A0A2K3DXP6 or A0A2K3DXP5 or A0A2K3DXR8

26. deamido-NAD+:L-glutamine amido-ligase (AMP-forming) (No1)
   ATP + Deamino-NAD+ + L-Glutamine + H2O + 4.3403e-05 prot_C4PG67 -> AMP + L-Glutamate + H+ + NAD+ + Diphosphate  (cytosol)
   Genes: C4PG67

27. deamino-NAD+ nucleotidohydrolase (arm)
   Deamino-NAD+ + H2O -> pmet_DNNH  (cytosol)
   Genes: A0A2K3CTD0 or A0A2K3DY86 or A8IRT8 or A0A2K3DGZ0 or A8J286 or A0A2K3DHJ1 or A8I408 or A0A2K3DY01 or A0A2K3DD43

28. deamino-NAD+ nucleotidohydrolase (No1)
   pmet_DNNH + 0.0023148 prot_A0A2K3CTD0 -> AMP + 2 H+ + Nicotinate D-ribonucleotide  (cytosol)
   Genes: A0A2K3CTD0

29. deamino-NAD+ nucleotidohydrolase (No2)
   pmet_DNNH + 0.0023148 prot_A0A2K3DY86 -> AMP + 2 H+ + Nicotinate D-ribonucleotide  (cytosol)
   Genes: A0A2K3DY86

30. deamino-NAD+ nucleotidohydrolase (No3)
   pmet_DNNH + 0.0023148 prot_A8IRT8 -> AMP + 2 H+ + Nicotinate D-ribonucleotide  (cytosol)
   Genes: A8IRT8

31. deamino-NAD+ nucleotidohydrolase (No4)
   pmet_DNNH + 0.0023148 prot_A0A2K3DGZ0 -> AMP + 2 H+ + Nicotinate D-ribonucleotide  (cytosol)
   Genes: A0A2K3DGZ0

32. deamino-NAD+ nucleotidohydrolase (No5)
   pmet_DNNH + 0.0023148 prot_A8J286 -> AMP + 2 H+ + Nicotinate D-ribonucleotide  (cytosol)
   Genes: A8J286

33. deamino-NAD+ nucleotidohydrolase (No6)
   pmet_DNNH + 0.0023148 prot_A0A2K3DHJ1 -> AMP + 2 H+ + Nicotinate D-ribonucleotide  (cytosol)
   Genes: A0A2K3DHJ1

34. deamino-NAD+ nucleotidohydrolase (No7)
   pmet_DNNH + 0.0023148 prot_A8I408 -> AMP + 2 H+ + Nicotinate D-ribonucleotide  (cytosol)
   Genes: A8I408

35. deamino-NAD+ nucleotidohydrolase (No8)
   pmet_DNNH + 0.0023148 prot_A0A2K3DY01 -> AMP + 2 H+ + Nicotinate D-ribonucleotide  (cytosol)
   Genes: A0A2K3DY01

36. deamino-NAD+ nucleotidohydrolase (No9)
   pmet_DNNH + 0.23742 prot_A0A2K3DD43 -> AMP + 2 H+ + Nicotinate D-ribonucleotide  (cytosol)
   Genes: A0A2K3DD43

37. deamido-NAD+:ammonia ligase (AMP-forming) (No1)
   ATP + Deamino-NAD+ + Ammonium + 9.5785e-05 prot_C4PG67 -> AMP + H+ + NAD+ + Diphosphate  (cytosol)
   Genes: C4PG67

38. ATP:nicotinamide-nucleotide adenylyltransferase, nucleus, EC 2.7.7.18, 2.7.7.1
   ATP + H+ + Nicotinate D-ribonucleotide -> Deamino-NAD+ + Diphosphate  (nucleus)
   Genes: A0A2K3CYC8

39. ATP:nicotinamide-nucleotide adenylyltransferase, nucleus (reversible), EC 2.7.7.18, 2.7.7.1
   Deamino-NAD+ + Diphosphate -> ATP + H+ + Nicotinate D-ribonucleotide  (nucleus)
   Genes: A0A2K3CYC8

Genes: A0A2K3CYC8, A0A2K3DXP6, A0A2K3DXP5, A0A2K3DXR8, A0A2K3DB08, A0A2K3E0K5, A0A2K3DY01, D9I2J1, A8JCP5, A0A2K3D5I5, A8I7C5, A0A2K3D9W9, C4PG67, A0A2K3CTD0, A0A2K3DY86, A8IRT8, A0A2K3DGZ0, A8J286, A0A2K3DHJ1, A8I408, A0A2K3DD43, A8J5A6, A0A2K3DLZ0, A8J0N3

Subsystem: Nicotinate and nicotinamide metabolism